AGORA2 Acinetobacter baumannii 6013113: Reactions with no subsystem
Organism: Acinetobacter baumannii 6013113
20 reactions and 8 genes.

reaction | equation | compartment | EC | gene rule | PMID
ATPS4pp: ATP synthase (four protons for one ATP), periplasmatic | ADP [cytosol] + 4 H+ [periplasm] + phosphate [cytosol] -> ATP [cytosol] + H2O [cytosol] + 3 H+ [cytosol] | several | - | - | -
CYTBDpp: cytochrome oxidase bd (ubiquinol-8: 2 protons), periplasmatic | 2 H+ [cytosol] + 0.5 O2 [cytosol] + Ubiquinol-8 [cytosol] -> H2O [cytosol] + 2 H+ [periplasm] + Ubiquinone-8 [cytosol] | several | - | - | -
FDMO: FMNH2-dependent monooxygenase | Reduced FMN + Isethionic acid + O2 -> FMN + glycolaldehyde + H2O + H+ + Sulfite | cytosol | 1.14.14.5 | Acinetobacter_baumannii_6013113__.RAST.CDS.738 | -
FDMO2: FMNH2-dependent monooxygenase (methanesulfonate) | Reduced FMN + methanesulfonate + O2 -> formaldehyde + FMN + H2O + H+ + Sulfite | cytosol | 1.14.14.34, 1.14.14.5, 1.14.14. | Acinetobacter_baumannii_6013113__.RAST.CDS.738 | -
FDMO3: FMNH2-dependent monooxygenase (ethanesulfonate) | ethanesulfonate + Reduced FMN + O2 -> Acetaldehyde + FMN + H2O + H+ + Sulfite | cytosol | - | Acinetobacter_baumannii_6013113__.RAST.CDS.738 | -
FDMO4: FMNH2-dependent monooxygenase (butanesulfonate) | butanesulfonate + Reduced FMN + O2 -> Butanal + FMN + H2O + H+ + Sulfite | cytosol | 1.14.14.5 | Acinetobacter_baumannii_6013113__.RAST.CDS.738 | -
FDMO5: FMN-dependent monooxygenase (hexanesulfonate) | Reduced FMN + hexanesulfonate + O2 -> FMN + H2O + H+ + hexanal + Sulfite | cytosol | - | Acinetobacter_baumannii_6013113__.RAST.CDS.738 | -
FDMO6: FMNH2-dependent monooxygenase (sulfoacetate) | Reduced FMN + O2 + sulfoacetate -> FMN + glyoxylate + H2O + H+ + Sulfite | cytosol | - | Acinetobacter_baumannii_6013113__.RAST.CDS.738 | -
FRDOr: ferredoxin oxidoreductase | Reduced ferredoxin + NADP+ <-> Oxidized ferredoxin + H+ + NADPH | cytosol | 1.18.1.2 | Acinetobacter_baumannii_6013113__.RAST.CDS.3835 or Acinetobacter_baumannii_6013113__.RAST.CDS.1263 | -
HYD1pp: hydrogenase (ubiquinone-8: 2 protons), periplasmatic | Hydrogen [cytosol] + 2 H+ [cytosol] + Ubiquinone-8 [cytosol] -> 2 H+ [periplasm] + Ubiquinol-8 [cytosol] | several | - | - | -
NADH5: NADH dehydrogenase (ubiquinone-8 ) | H+ + NADH + Ubiquinone-8 -> NAD+ + Ubiquinol-8 | cytosol | 1.6.5.3 | Acinetobacter_baumannii_6013113__.RAST.CDS.2328 or Acinetobacter_baumannii_6013113__.RAST.CDS.2474 | -
NADH6pp: NADH dehydrogenase (ubiquinone-8 & 3.5 protons), periplasmatic | 4.5 H+ [cytosol] + NADH [cytosol] + Ubiquinone-8 [cytosol] -> 3.5 H+ [periplasm] + NAD+ [cytosol] + Ubiquinol-8 [cytosol] | several | - | - | -
NADH9: NADH dehydrogenase (demethylmenaquinone-8 & 0 protons) | 2-Demethylmenaquinone 8 + H+ + NADH -> 2-Demethylmenaquinol 8 + NAD+ | cytosol | 1.6.5.3 | Acinetobacter_baumannii_6013113__.RAST.CDS.2328 or Acinetobacter_baumannii_6013113__.RAST.CDS.2474 | -
NO3R1pp: Nitrate reductase (Ubiquinol-8), periplasmatic | 2 H+ [cytosol] + Nitrate [cytosol] + Ubiquinol-8 [cytosol] -> H2O [cytosol] + 2 H+ [periplasm] + Nitrite [cytosol] + Ubiquinone-8 [cytosol] | several | - | - | -
NTRIR2x: nitrite Reductase (NADH) | 5 H+ + 3 NADH + Nitrite -> 2 H2O + 3 NAD+ + Ammonium | cytosol | 1.7.1.15 | unknown gene and Acinetobacter_baumannii_6013113__.RAST.CDS.3424 and (Acinetobacter_baumannii_6013113__.RAST.CDS.3426 or Acinetobacter_baumannii_6013113__.RAST.CDS.3425) | -
NTRIR2y: Nitrite reductase (NADP) | 5 H+ + 3 NADPH + Nitrite -> 2 H2O + 3 NADP+ + Ammonium | cytosol | 1.7.1.4 | Acinetobacter_baumannii_6013113__.RAST.CDS.3426 or Acinetobacter_baumannii_6013113__.RAST.CDS.3425 | -
CYTBD2pp: cytochrome oxidase bd (menaquinol-8: 2 protons), periplasmatic | 2 H+ [cytosol] + Menaquinol 8 [cytosol] + 0.5 O2 [cytosol] -> H2O [cytosol] + 2 H+ [periplasm] + Menaquinone 8 [cytosol] | several | - | - | -
NADH10: NADH dehydrogenase (menaquinone-8 & 0 protons) | H+ + Menaquinone 8 + NADH -> Menaquinol 8 + NAD+ | cytosol | 1.6.5.3 | Acinetobacter_baumannii_6013113__.RAST.CDS.2474 or Acinetobacter_baumannii_6013113__.RAST.CDS.2328 | -
NO3R2pp: Nitrate reductase (Menaquinol-8), periplasmatic | 2 H+ [cytosol] + Menaquinol 8 [cytosol] + Nitrate [cytosol] -> H2O [cytosol] + 2 H+ [periplasm] + Menaquinone 8 [cytosol] + Nitrite [cytosol] | several | - | - | -
bio1 | 0.0030965 10-Formyltetrahydrofolate + 0.0030965 2-Demethylmenaquinone 8 + 0.0030965 5-Methyltetrahydrofolate + 0.0030965 acyl carrier protein + 0.025011 Peptidoglycan polymer (n subunits) + 0.0030965 Adenosylcobalamin + 0.42793 L-alanine + 0.0030965 S-Adenosyl-L-methionine + 0.2467 L-arginine + 0.20083 L-asparagine + 0.20083 L-aspartate + 40.1102 ATP + 0.0030965 calcium(2+) + 0.0030965 Chloride + 0.010648 cardiolipin (tetraoctadecanoyl, n-C18:0) + 0.010648 cardiolipin (14-methyl-hexadecanoyl, anteiso-C17) + 0.010648 cardiolipin (15-methyl-hexadecanoyl, iso-C17) + 0.0030965 CoA + 0.0030965 Co2+ + 0.025011 core oligosaccharide lipid A + 0.084104 CTP + 0.0030965 Cu2+ + 0.076147 L-cysteine + 0.019606 dATP + 0.012439 dCTP + 0.012439 dGTP + DNA replication + 0.02504 dTDP-L-rhamnose + 0.019606 dTTP + 0.0030965 FAD + 0.0030965 Fe2+ + 0.0030965 Fe3+ + 0.21909 L-glutamine + 0.21909 L-glutamate + 0.50987 Glycine + 0.0030965 Reduced glutathione + 0.13541 GTP + 35.5403 H2O + 0.079264 L-histidine + 0.2418 L-isoleucine + 0.0030965 potassium + 0.02504 KDO(2)-lipid IV(A) with laurate + 0.37539 L-leucine + 0.28544 L-lysine + 0.1278 L-methionine + 0.0030965 magnesium + 0.0030965 Mn2+ + 0.0030965 Menaquinone 8 + 0.0030965 NAD+ + 0.0030965 NADP+ + 0.010648 phosphatidylethanolamine (dioctadecanoyl, n-C18:0) + 0.010648 Phosphatidylethanolamine (14-methyl-hexadecanoyl, anteiso-C17) + 0.010648 Phosphatidylethanolamine (15-methyl-hexadecanoyl, iso-C17) + 0.010648 Phosphatidylglycerol (dioctadecanoyl, n-C18:0) + 0.010648 Phosphatidylglycerol (14-methyl-hexadecanoyl, anteiso-C17) + 0.010648 Phosphatidylglycerol (15-methyl-hexadecanoyl, iso-C17) + 0.15452 L-phenylalanine + 0.0030965 Protoheme + 0.18435 L-proline + Protein biosynthesis + 0.0030965 Putrescine + 0.0030965 Pyridoxal 5-phosphate + 0.0030965 Ubiquinone-8 + 0.0030965 Riboflavin + RNA transcription + 0.17946 L-serine + 0.0030965 Siroheme + 0.0030965 sulfate + 0.0030965 Spermidine + 0.0030965 5,6,7,8-Tetrahydrofolate + 0.0030965 Thiamine diphosphate + 0.21107 L-threonine + 0.047202 L-tryptophan + 0.12068 L-tyrosine + 0.025011 Undecaprenyl diphosphate + 0.090832 UTP + 0.35223 L-valine + 0.0030965 Zinc -> 0.025011 Peptidoglycan polymer (n-1 subunits) + 40 ADP + 0.0030965 apoprotein + Produced biomass + 0.0030965 Cobinamide + 0.0030965 5,6-Dimethylbenzimidazole + 40 H+ + 39.9969 phosphate + 0.48461 Diphosphate | cytosol | - | - | -

Genes: Acinetobacter_baumannii_6013113__.RAST.CDS.738, Acinetobacter_baumannii_6013113__.RAST.CDS.3835, Acinetobacter_baumannii_6013113__.RAST.CDS.1263, Acinetobacter_baumannii_6013113__.RAST.CDS.2474, Acinetobacter_baumannii_6013113__.RAST.CDS.2328, Acinetobacter_baumannii_6013113__.RAST.CDS.3424, Acinetobacter_baumannii_6013113__.RAST.CDS.3426, Acinetobacter_baumannii_6013113__.RAST.CDS.3425